Tyrosine metabolism in Homo sapiens
Subsystem of blankName (QuantitativeBiology/ai-hackathon-humangem), a genome-scale metabolic model of Homo sapiens. It holds 78 reactions and 60 genes.

reaction | equation | compartment | EC | gene rule | PMID
L-phenylalanine carboxy-lyase (phenylethylamine-forming) | H+ + phenylalanine → CO2 + phenethylamine | cytosol | 4.1.1.28 | DDC | -
Phenethylamine:oxygen oxidoreductase (deaminating) | H2O + O2 + phenethylamine → H+ + H2O2 + NH3 + phenylacetaldehyde | cytosol | 1.4.3.4, 1.4.3.21 | AOC1 or MAOB or AOC3 or AOC2 or MAOA | -
Phenylacetaldehyde:NAD+ oxidoreductase | H2O + NAD+ + phenylacetaldehyde → 2 H+ + NADH + phenylacetate | cytosol | 1.2.1.5, 1.2.1.39 | ALDH3B1 or ALDH3A1 or ALDH3B2 or ALDH1A3 | 15230339
Aldehyde:NADP+ oxidoreductase | 2 H+ + NADPH + phenylacetate ⇌ H2O + NADP+ + phenylacetaldehyde | cytosol | 1.2.1.5 | ALDH3B1 or ALDH3A1 or ALDH3B2 or ALDH1A3 | 17379813, 18621017
Formation of Tyraminium | H+ + NADPH + O2 + phenethylamine → H2O + NADP+ + tyramine | cytosol | - | - | 23683503
MAR08535 | PAPS + tyramine → H+ + PAP + tyramine-O-sulfate | cytosol | 2.8.2.1 | SULT1A1 or SULT1A2 or SULT1A4 or SULT1A3 | -
Formation of Dopamine | H+ + NADPH + O2 + tyramine → dopamine + H2O + NADP+ | cytosol | - | - | 23683503
MAR07689 | dopamine + PAPS → dopamine-3-O-sulfate + H+ + PAP | cytosol | 2.8.2.1 | SULT1A1 or SULT1A2 or SULT1A4 or SULT1A3 | -
Dopamine 4-O-Sulfotransferase | dopamine + PAPS → H+ + PAP + Dopamine 4-O-Sulphate | cytosol | 2.8.2.1 | SULT1A1 or SULT1A3 | 23683503
Dopamine 4-O-Glucuronidation | dopamine + UDP-glucuronate → H+ + UDP + Dopamine-4-O-Glucuronide | cytosol | 2.4.1.17 | (CHPF and CHSY1) or CSGALNACT1 or CSGALNACT2 or CHSY3 | 19116261
Dopamine 3-O-Glucuronidation | dopamine + UDP-glucuronate → H+ + UDP + Dopamine-3-O-Glucuronide | cytosol | 2.4.1.17 | (CHPF and CHSY1) or CSGALNACT1 or CSGALNACT2 or CHSY3 | 23683503
Tyrosinase: Dopamine Oxidation | 2 dopamine + O2 → 2 dopamine-O-quinone + 2 H2O | cytosol | 1.14.18.1 | TYR | 10563835
Dopamine-O-Quinone Oxidase | dopamine-O-quinone + H2O2 → H2O + 6-Hydroxydopamine-Quinone | cytosol | - | - | 10563835
Dopamine-O-Quinone Cysteine Addition | cysteine + dopamine-O-quinone → 5-S-Cysteinyldopamine | cytosol | - | - | 9952424
MAR04702 | homogentisate + NADPH + O2 → CO2 + gentisate aldehyde + H2O + NADP+ | cytosol | 4.1.1.- | - | -
Gentisate aldehyde:NAD+ oxidoreductase | gentisate aldehyde + H2O + NAD+ → 2,5-dihydroxybenzoate + 2 H+ + NADH | cytosol | 1.2.1.29 | AOX1 | 11569919, 16143537
MAR04704 | gentisate aldehyde + H2O + O2 → 2,5-dihydroxybenzoate + H+ + H2O2 | cytosol | 1.2.3.1 | AOX1 | 11569919, 16143537
NADPH:oxygen oxidoreductase | H+ + NADPH + O2 → H2O2 + NADP+ | cytosol | 1.11.1.-, 1.6.3.1 | DUOX1 or DUOX2 | -
MAR08094 | noradrenaline + PAPS → H+ + norepinephrine sulfate + PAP | cytosol | - | SULT1A3 | -
methylamine:oxygen oxidoreductase (deaminating) (copper-containing) | H2O + methylamine + O2 → formaldehyde + H+ + H2O2 + NH3 | cytosol | 1.4.3.6, 1.4.3.21, 1.4.3.22 | AOC1 or AOC3 or AOC2 | 11136547, 14715500, 9131641
S-(hydroxymethyl)glutathione formaldehyde-lyase (glutathione-forming) | formaldehyde + GSH ⇌ hydroxymethylglutathione | cytosol | 4.4.1.22 | HMGCL | -
MAR08530 | formaldehyde + GSH + NAD+ ⇌ formylglutathione + H+ + NADH | cytosol | 1.1.1.1 | ADHFE1 or ADH6 or ADH1A or ADH7 or ADH1B or ADH5 or ADH4 or ADH1C | -
MAR08534 | PAPS + triiodothyronine → 3,5,3-triiodothyronine-4-sulfate + H+ + PAP | cytosol | 2.8.2.1 | SULT1A1 or SULT1A2 or SULT1A4 or SULT1A3 | -
L-tyrosine,tetrahydrobiopterin:oxygen oxidoreductase(3-hydroxylating) | O2 + tetrahydrobiopterin + tyrosine → 4alpha-hydroxytetrahydrobiopterin + L-dopa | cytosol | 1.14.16.2 | TH | -
3,4-dihydroxy-L-phenylalanine:oxygen oxidoreductase | 2 L-dopa + O2 → 2 H2O + 2 L-dopaquinone | cytosol | 1.14.18.1 | TYR | -
1,2-benzenediol:oxygen oxidoreductase | O2 + 2 tyrosine → 2 L-dopa | cytosol | 1.14.18.1 | TYR | -
MAR08630 | 2 4-coumarate + O2 → 2 caffeate | cytosol | 1.14.18.1 | TYR | -
Tyrosinase | 5,6-dihydroxyindole-2-carboxylate → Melanin | cytosol | - | TYRP1 | 9434945
Steryl-Sulfatase | H2O + 3,3-diiodo-L-thyronine-4-O-sulfate ⇌ H+ + sulfate + 3,3-diiodo-L-thyronine | Golgi apparatus | 3.1.6.2 | STS | 11861502, 2765556, 3988241, 7263841, 8767510
Steryl-Sulfatase | H2O + 3,5-diiodo-L-thyronine-4-O-sulfate ⇌ H+ + sulfate + 3,5-diiodo-L-thyronine | Golgi apparatus | 3.1.6.2 | STS | 11861502, 2765556, 3988241, 7263841, 8767510
Steryl-Sulfatase | H2O + 3-monoiodo-L-thyronine-4-O-sulfate ⇌ H+ + sulfate + 3-monoiodo-L-thyronine | Golgi apparatus | 3.1.6.2 | STS | 11861502, 2765556, 3988241, 7263841, 8767510
Steryl-Sulfatase | H2O + 3,3-diiodo-L-thyronine-4-O-sulfate ⇌ 3,3-diiodo-L-thyronine + H+ + sulfate | endoplasmic reticulum | 3.1.6.2 | STS | 11861502, 2765556, 3988241, 7263841, 8767510
Steryl-Sulfatase | H2O + 3,5-diiodo-L-thyronine-4-O-sulfate ⇌ 3,5-diiodo-L-thyronine + H+ + sulfate | endoplasmic reticulum | 3.1.6.2 | STS | 11861502, 2765556, 3988241, 7263841, 8767510
Steryl-Sulfatase | H2O + 3-monoiodo-L-thyronine-4-O-sulfate ⇌ 3-monoiodo-L-thyronine + H+ + sulfate | endoplasmic reticulum | 3.1.6.2 | STS | 11861502, 2765556, 3988241, 7263841, 8767510
Glucuronosyltransferase | UDP-glucuronate + 3,5,3,5-Tetraiodothyroacetate → H+ + UDP + 3,5,3,5-Tetraiodothyroacetate-Beta-D-Glucuronoside | cytosol | 2.4.1.17 | UGT1A1 | 3090812, 7364927, 8070342, 9633995
Glucuronosyltransferase | UDP-glucuronate + 3,5,3,5-Tetraiodothyroacetate → H+ + UDP + 3,5,3,5-Tetraiodothyroacetate-Beta-D-Glucuronoside | endoplasmic reticulum | 2.4.1.17 | UGT2B10 or UGT2B28 or UGT2B4 or UGT1A6 or UGT2B7 or UGT2B15 or UGT2B17 or UGT2B11 or UGT1A5 or UGT1A9 or UGT1A1 or UGT1A10 or UGT1A3 or UGT1A7 or UGT1A4 | 3090812, 7364927, 8070342, 9633995
Glucuronosyltransferase | UDP-glucuronate + 3,3,5-Triiodothyroacetate → H+ + UDP + 3,3,5-Triiodothyroacetate-Beta-D-Glucuronoside | cytosol | 2.4.1.17 | UGT1A1 | 2229315, 8070342, 9633995
Glucuronosyltransferase | UDP-glucuronate + 3,3,5-Triiodothyroacetate → H+ + UDP + 3,3,5-Triiodothyroacetate-Beta-D-Glucuronoside | endoplasmic reticulum | 2.4.1.17 | UGT2B10 or UGT2B28 or UGT2B4 or UGT1A6 or UGT2B7 or UGT2B15 or UGT2B17 or UGT2B11 or UGT1A5 or UGT1A9 or UGT1A1 or UGT1A10 or UGT1A3 or UGT1A7 or UGT1A4 | 2229315, 8070342, 9633995
Glucuronosyltransferase | UDP-glucuronate + 3,5,3-Triiodothyroacetate → H+ + UDP + 3,5,3-Triiodothyroacetate-Beta-D-Glucuronoside | cytosol | 2.4.1.17 | UGT1A1 | 2229315, 8070342, 9633995
Glucuronosyltransferase | UDP-glucuronate + 3,5,3-Triiodothyroacetate → H+ + UDP + 3,5,3-Triiodothyroacetate-Beta-D-Glucuronoside | endoplasmic reticulum | 2.4.1.17 | UGT2B10 or UGT2B28 or UGT2B4 or UGT1A6 or UGT2B7 or UGT2B15 or UGT2B17 or UGT2B11 or UGT1A5 or UGT1A9 or UGT1A1 or UGT1A10 or UGT1A3 or UGT1A7 or UGT1A4 | 2229315, 8070342, 9633995
Glucuronosyltransferase | UDP-glucuronate + 3,5-Diiodothyroacetate → H+ + UDP + 3,5-Diiodothyroacetate-Beta-D-Glucuronoside | cytosol | 2.4.1.17 | UGT1A1 | 2627761, 7410532, 8070342, 9633995
Glucuronosyltransferase | UDP-glucuronate + 3,5-Diiodothyroacetate → H+ + UDP + 3,5-Diiodothyroacetate-Beta-D-Glucuronoside | endoplasmic reticulum | 2.4.1.17 | UGT2B10 or UGT2B28 or UGT2B4 or UGT1A6 or UGT2B7 or UGT2B15 or UGT2B17 or UGT2B11 or UGT1A5 or UGT1A9 or UGT1A1 or UGT1A10 or UGT1A3 or UGT1A7 or UGT1A4 | 2627761, 7410532, 8070342, 9633995
Glutathione Transferase | GSH + L-dopaquinone ⇌ 5-S-glutathionyl-L-dopa | peroxisome | 2.5.1.18 | GSTK1 | 10903891
Glutathione Transferase | GSH + adrenochrome ⇌ 5-S-glutathionyl-adrenochrome hydroquinone | peroxisome | 2.5.1.18 | GSTK1 | 9038184, 9164836
Glutathione Transferase | GSH + noradrenochrome ⇌ 5-S-glutathionyl-noradrenochrome hydroquinone | peroxisome | 2.5.1.18 | GSTK1 | 9038184, 9164836
Glutathione Transferase | GSH + L-dopachrome ⇌ 5-S-glutathionyl-dopachrome hydroquinone | peroxisome | 2.5.1.18 | GSTK1 | 10903891
Glutathione Transferase | GSH + dopaminochrome ⇌ 5-S-glutathionyl-aminochrome reduced | peroxisome | 2.5.1.18 | GSTK1 | 10783391, 12042665, 12618591, 12720545, 14742434, 1885604, 2034681, 2345169, 7587384, 7789971, 8276420, 8307579, 8473333, 8617495, 8703034, 9278457, 9396740, 9417084, 9480897, 9503014
Peroxidase | H2O2 + dopamine → 2 H2O + dopamine-O-quinone | lysosome | 1.11.1.7 | MPO or PRDX6 | 9164836
Peroxidase | H2O2 + dopamine → 2 H2O + dopamine-O-quinone | peroxisome | 1.11.1.7 | - | 9164836
Glutathione Transferase | GSH + dopamine-O-quinone ⇌ 5-S-glutathionyl-dopamine | peroxisome | 2.5.1.18 | GSTK1 | 10903891, 9164836
Tyrosinase | O2 + hordenine → H2O + N,N-dimethyldopaminequinone | Golgi apparatus | 1.14.18.1 | TYR | 10620346
Tyrosinase | O2 + hordenine → H2O + N,N-dimethyldopaminequinone | lysosome | 1.14.18.1 | TYR | 10620346
Methionine Synthase | noradrenaline → 5 H+ + noradrenochrome | endoplasmic reticulum | 2.1.1.13 | - | -
Acetylation of Tyrosine | acetyl-CoA + tyrosine → CoA + H+ + N-Acetyl-Tyrosine | mitochondria | 2.3.1.1 | - | 7705801, 2507878, 11005799
Alternative Route for Formation of Succinylacetone, from Fumarylacetoacetate | fumarylacetoacetate + H+ + NADH → NAD+ + Succinyl-Acetoacetate | cytosol | - | - | 270706, 8790725, 12052898, 16448836, 7246125, 8776026
Alternative Route for Formation of Succinylacetone, from Succinyl-Acetoacetate | H+ + Succinyl-Acetoacetate → CO2 + Succinylacetone | cytosol | - | - | 270706, 8790725, 12052898, 16448836, 7246125, 8776026
Alternative Route for Formation of Succinylacetone, from Maleylacetoacetate | 4-maleylacetoacetate + H+ + NADH → NAD+ + Succinyl-Acetoacetate | cytosol | - | - | 270706, 8790725, 12052898, 16448836, 7246125, 8776026
Formation of Vanilpyruvic Acid from Vanilalanine | 3-O-methyldopa + AKG ⇌ glutamate + Vanilpyruvic Acid | cytosol | 2.6.1.2 | GPT2 or GPT | -
Formation of Vanil-Lactate | H+ + NADH + Vanilpyruvic Acid ⇌ NAD+ + Vanil-Lactate | cytosol | - | - | -
Acetylation of 3-Methoxy-Tyrosine | acetyl-CoA + 3-O-methyldopa → CoA + H+ + N-Acetylvanilalanine | mitochondria | - | - | -
3, 4-Dihydroxyphenylethanol:NADP+ Reductase | 3,4-dihydroxyphenylacetaldehyde + H+ + NADPH → NADP+ + 3,4-Dihydroxyphenylethanol | cytosol | 1.1.1.2 | AKR1A1 | 10797558
Gamma-Glutamyltransferase | H2O + 5-S-glutathionyl-L-dopa ⇌ glutamate + 5-S-Cysteinylglycine Dopa | extracellular | 2.3.2.2 | GGT5 | 9195564
Cysteinylglycine Dipeptidase | H2O + 5-S-Cysteinylglycine Dopa → glycine + 5-S-cysteinyldopa | extracellular | - | - | 9195564
Phenylacetaldehyde:NAD+ oxidoreductase | H2O + NAD+ + phenylacetaldehyde → 2 H+ + NADH + phenylacetate | mitochondria | 1.2.1.5, 1.2.1.39 | ALDH3B1 or ALDH3A1 or ALDH3B2 or ALDH1A3 | 15230339
Aldehyde:NADP+ oxidoreductase | 2 H+ + NADPH + phenylacetate ⇌ H2O + NADP+ + phenylacetaldehyde | mitochondria | 1.2.1.5 | ALDH3B1 or ALDH3A1 or ALDH3B2 or ALDH1A3 | 17379813, 18621017
iodide:hydrogen-peroxide oxidoreductase | 2 H+ + H2O2 + 2 iodide → 2 H2O + iodine | cytosol | 1.11.1.8 | TPO | -
MAR08543 | 3-iodo-L-tyrosine + iodine → 3,5-diiodo-L-tyrosine + H+ + iodide | cytosol | 1.11.1.8 | TPO | -
MAR08544 | iodine + tyrosine → 3-iodo-L-tyrosine + H+ + iodide | cytosol | 1.11.1.8 | TPO | -
MAR08533 | 2 2-carboxy-2,3-dihydro-5,6-dihydroxyindole + O2 → 2 H2O + 2 L-dopachrome | cytosol | 1.14.18.1 | TYR | -
MAR03599 | H+ + L-dopachrome + NADH ⇌ 2-carboxy-2,3-dihydro-5,6-dihydroxyindole + NAD+ | cytosol | - | - | 11744399
L-Dopachrome Decarboxylation | H+ + L-dopachrome → CO2 + dopaminochrome | cytosol | - | - | 23683503
2, 3-Dihydro-1H-Indole-5, 6-Dione Tautomerization | 2,3-Dihydro-1H-Indole-5,6-Dione ⇌ dopaminochrome | cytosol | - | - | -
Tyrosinase: 5, 6-Dihydroxyindole Oxygen Oxidoreductase | 2 dopaminochrome + O2 → 2 H2O + 2 indole-5,6-quinone | cytosol | 1.14.18.1 | TYR | 24548101
MAR08540 | 5,6-dihydroxyindole-2-carboxylate + O2 + indole-5,6-quinone → H2O + eumelanin | cytosol | - | - | -
Leukoaminochrome Autoxidation | leukoaminochrome + O2 → H2O2 + 2,3-Dihydro-1H-Indole-5,6-Dione | cytosol | - | - | 22966478
Dt-Diaphorase: NADP Quinone Oxireductase | H+ + NADPH + 2,3-Dihydro-1H-Indole-5,6-Dione → leukoaminochrome + NADP+ | cytosol | - | NQO1 | 22966478
Dt-Diaphorase: NAD Quinone Oxireductase | H+ + NADH + 2,3-Dihydro-1H-Indole-5,6-Dione → leukoaminochrome + NAD+ | cytosol | - | NQO1 | 22966478
2, 3-Dihydro-1H-Indole-5, 6-Dione Glutathione Conjugation | GSH + 2,3-Dihydro-1H-Indole-5,6-Dione ⇌ 4-S-Glutathionyl-5,6-Dihydroxyindoline | cytosol | 2.5.1.18 | GSTM2 | 24548101

Genes: HMGCL, DDC, AOC1, MAOB, AOC3, AOC2, MAOA, ALDH3B1, ALDH3A1, ALDH3B2, ALDH1A3, AOX1, TPO, SULT1A1, SULT1A2, SULT1A4, SULT1A3, DUOX1, DUOX2, ADHFE1, ADH6, ADH1A, ADH7, ADH1B, ADH5, ADH4, ADH1C, TYR, TH, TYRP1, STS, UGT1A1, UGT2B10, UGT2B28, UGT2B4, UGT1A6, UGT2B7, UGT2B15, UGT2B17, UGT2B11, UGT1A5, UGT1A9, UGT1A10, UGT1A3, UGT1A7, UGT1A4, GSTK1, MPO, PRDX6, GPT2, GPT, CHPF, CHSY1, CSGALNACT1, CSGALNACT2, CHSY3, AKR1A1, GGT5, NQO1, GSTM2